Fatty acid oxidation in Escherichia coli O157 H7 str EC4191
Subsystem of AGORA2 Escherichia coli O157 H7 str EC4191, a genome-scale metabolic model of Escherichia coli O157 H7 str EC4191, version 2.01. It holds 10 reactions and 10 genes.

1. acetyl-CoA C-acyltransferase (butanoyl-CoA) (r) (ACACT2r), EC 2.3.1.16
   Acetyl-CoA + Butanoyl-CoA <-> 3-Oxohexanoyl-CoA + CoA  (cytosol)
   Genes: (EC4191_RS0119810 or EC4191_RS0110625) or (EC4191_RS0119810 or EC4191_RS0102195 or EC4191_RS0110625)

2. acetyl-CoA C-acyltransferase (hexanoyl-CoA) (r) (ACACT3r), EC 2.3.1.16
   Acetyl-CoA + Hexanoyl-CoA (n-C6:0CoA) <-> 3-Oxooctanoyl-CoA + CoA  (cytosol)
   Genes: EC4191_RS0110625 or EC4191_RS0119810

3. acetyl-CoA C-acyltransferase (octanoyl-CoA) (r) (ACACT4r), EC 2.3.1.16
   Acetyl-CoA + Octanoyl-CoA (n-C8:0CoA) <-> 3-Oxodecanoyl-CoA + CoA  (cytosol)
   Genes: EC4191_RS0119810 or EC4191_RS0110625

4. acetyl-CoA C-acyltransferase (decanoyl-CoA) (r) (ACACT5r), EC 2.3.1.16
   Acetyl-CoA + Decanoyl-CoA (n-C10:0CoA) <-> 3-Oxododecanoyl-CoA + CoA  (cytosol)
   Genes: EC4191_RS0119810 or EC4191_RS0110625

5. acetyl-CoA C-acyltransferase (dodecanoyl-CoA) (r) (ACACT6r), EC 2.3.1.16
   Acetyl-CoA + Dodecanoyl-CoA (n-C12:0CoA) <-> 3-Oxotetradecanoyl-CoA + CoA  (cytosol)
   Genes: EC4191_RS0119810 or EC4191_RS0110625

6. acetyl-CoA C-acyltransferase (tetradecanoyl-CoA) (r) (ACACT7r), EC 2.3.1.16
   Acetyl-CoA + Tetradecanoyl-CoA (n-C14:0CoA) <-> 3-oxopalmitoyl-CoA(4-) + CoA  (cytosol)
   Genes: EC4191_RS0110625 or EC4191_RS0119810

7. Acetyl Coenzyme A Acp Transacylase (ACOATA), EC 2.3.1.38
   acyl carrier protein + Acetyl-CoA <-> Acetyl-ACP + CoA  (cytosol)
   Genes: (EC4191_RS0102825 or EC4191_RS0117965) and EC4191_RS0117985

8. Butyrobetainyl-CoA conversion to crotonobetainyl-CoA (BBTCOAOX)
   gamma-butyrobetainyl-CoA + NAD+ <-> crotonobetainyl-CoA + H+ + NADH  (cytosol)

9. crotonobetainyl-CoA: carnitine CoA transferase (CRNCBCT), EC 2.8.3.21
   L-Carnitine + crotonobetainyl-CoA <-> L-Carnitinyl-CoA + crotonobetaine  (cytosol)
   Genes: EC4191_RS0112065

10. Malonyl Coenzyme A-Acp Transacylase (MCOATA), EC 2.3.1.85
   acyl carrier protein + Malonyl-CoA <-> CoA + Malonyl-[acyl-carrier protein]  (cytosol)
   Genes: EC4191_RS1000000129430 or EC4191_RS0102820 or EC4191_RS0117980

Genes: EC4191_RS0119810, EC4191_RS0110625, EC4191_RS0102195, EC4191_RS0102825, EC4191_RS0117965, EC4191_RS0117985, EC4191_RS0112065, EC4191_RS1000000129430, EC4191_RS0102820, EC4191_RS0117980